De Novo Triacylglycerol Biosynthesis TG(14:1(9Z)/18:1(11Z)/18:3(9Z,12Z,15Z)) (SMP0088484, PW089503)

Organism: Rattus norvegicus
Category: Metabolic

Description
A triglyceride (TG, triacylglycerol, TAG, or triacylglyceride) is an ester derived from glycerol and three fatty acids. Triglycerides are the main constituents of body fat in humans and other animals, as well as vegetable fat. They are also present in the blood to enable the bidirectional transference of adipose fat and blood glucose from the liver, and are a major component of human skin oils (Wikipedia). De novo biosynthesis of triglycerides is also known as the phosphatidic acid pathway, and it is mainly associated with the liver and adipose tissue. All membrane-localized enzymes are coloured dark green in the image. First, dihydroxyacetone phosphate (or glycerone phosphate) from glycolysis is used by the cytosolic enzyme glycerol-3-phosphate dehydrogenase [NAD(+)] to synthesize sn-glycerol 3-phosphate. Second, the mitochondrial outer membrane enzyme glycerol-3-phosphate acyltransferase esterifies an acyl-group to the sn-1 position of sn-glycerol 3-phosphate to form 1-acyl-sn-glycerol 3-phosphate (lysophosphatidic acid or LPA). The next three steps are localized to the endoplasmic reticulum membrane. The enzyme 1-acyl-sn-glycerol-3-phosphate acyltransferase converts LPA into phosphatidic acid (1,2-diacyl-sn-glycerol 3-phosphate) by esterifying an acyl-group to the sn-2 position of the glycerol backbone. Next, magnesium-dependent phosphatidate phosphatase catalyzes the conversion of phosphatidic acid into diacylglycerol. Last, the enzyme diacylglycerol O-acyltransferase synthesizes triacylglycerol from diacylglycerol and a fatty acyl-CoA.

Proteins
Glycerol-3-phosphate dehydrogenase [NAD(+)] (Gpd1l, D3ZAP9); Glycerol-3-phosphate acyltransferase 2, mitochondrial (Gpat2, D3ZI76); 1-acylglycerol-3-phosphate O-acyltransferase 1; Lipin 2; Diacylglycerol O-acyltransferase 1 (Dgat1, Q9ERM3)

Metabolites
Coenzyme A; DG(14:1(9Z)/18:1(11Z)/0:0); Dihydroxyacetone phosphate; Glycerol 3-phosphate; Hydrogen Ion; LPA(14:1(9Z)/0:0); Myristoleoyl-CoA; NAD; NADH; PA(14:1(9Z)/18:1(11Z)); Phosphate; TG(14:1(9Z)/18:1(11Z)/18:3(9Z,12Z,15Z)); Water; alpha-Linolenoyl-CoA; cis-Vaccenoyl-CoA

Steps
1. NADH + Dihydroxyacetone phosphate + Hydrogen Ion => NAD + Glycerol 3-phosphate; catalyst: Glycerol-3-phosphate dehydrogenase [NAD(+)], cytoplasmic (Gpd1l)
2. Myristoleoyl-CoA + Glycerol 3-phosphate => Coenzyme A + LPA(14:1(9Z)/0:0); catalyst: Glycerol-3-phosphate acyltransferase 2, mitochondrial (Gpat2)
3. Transport: LPA(14:1(9Z)/0:0) [Mitochondrial Outer Membrane] => LPA(14:1(9Z)/0:0) [Endoplasmic Reticulum Membrane]
4. LPA(14:1(9Z)/0:0) + cis-Vaccenoyl-CoA => Coenzyme A + PA(14:1(9Z)/18:1(11Z)); catalyst: 1-acylglycerol-3-phosphate O-acyltransferase 1
5. Water + PA(14:1(9Z)/18:1(11Z)) => DG(14:1(9Z)/18:1(11Z)/0:0) + Phosphate; catalyst: Lipin 2
6. alpha-Linolenoyl-CoA + DG(14:1(9Z)/18:1(11Z)/0:0) => Coenzyme A + TG(14:1(9Z)/18:1(11Z)/18:3(9Z,12Z,15Z)); catalyst: Diacylglycerol O-acyltransferase (Dgat1)

Linked pathways
Glycolysis via Dihydroxyacetone phosphate